Vitamin B2 metabolism in Salmonella enterica subsp enterica serovar Enteritidis str CDC 2010K 0968
Subsystem of AGORA2 Salmonella enterica subsp enterica serovar Enteritidis str CDC 2010K 0968, a genome-scale metabolic model of Salmonella enterica subsp enterica serovar Enteritidis str CDC 2010K 0968, version 2.01. It holds 13 reactions and 15 genes.

reaction | equation | compartment | EC | gene rule | PMID
DB4PS: 3,4-Dihydroxy-2-butanone-4-phosphate synthase | D-ribulose 5-phosphate(2-) => 3,4-dihydroxy-2-butanone 4-phosphate + Formate + H+ | cytosol | 4.1.99.12 | 886715.3.4603_6.peg | -
RBFSa: riboflavin synthase | 4-(1-D-Ribitylamino)-5-aminouracil + 3,4-dihydroxy-2-butanone 4-phosphate => 6,7-Dimethyl-8-(1-D-ribityl)lumazine + 2 H2O + phosphate | cytosol | 2.5.1.9 | 886715.3.1279_8.peg | -
RBFSb: riboflavin synthase | 2 6,7-Dimethyl-8-(1-D-ribityl)lumazine => 4-(1-D-Ribitylamino)-5-aminouracil + Riboflavin | cytosol | 2.5.1.9 | 886715.3.2263_10.peg | -
RBFK: Riboflavin Kinase | ATP + Riboflavin => ADP + FMN + H+ | cytosol | 2.7.1.26 | 886715.3.4156_19_17.peg | -
FMNAT: FMN Adenylyltransferase | ATP + FMN + H+ => FAD + Diphosphate | cytosol | 2.7.7.2 | 886715.3.4156_19_17.peg | -
DHPPDA2: diaminohydroxyphosphoribosylaminopryrimidine deaminase (25drapp) | 2,5-Diamino-6-(ribosylamino)-4-(3H)-pyrimidinone 5-phosphate + H2O + H+ => 5-Amino-6-(5-phosphoribosylamino)uracil + Ammonium | cytosol | 3.5.4.26 | 886715.3.1280_2_5.peg | -
APRAUR: 5-amino-6-(5-phosphoribosylamino)uracil reductase | 5-Amino-6-(5-phosphoribosylamino)uracil + H+ + NADPH => 5-Amino-6-(5-phosphoribitylamino)uracil + NADP+ | cytosol | 1.1.1.193 | 886715.3.1280_2_5.peg | -
PMDPHT: pyrimidine phosphatase | 5-Amino-6-(5-phosphoribitylamino)uracil + H2O => 4-(1-D-Ribitylamino)-5-aminouracil + phosphate | cytosol | 3.1.3.- | - | -
FERO: Ferroxidase | 4 Fe2+ + 4 H+ + O2 => 4 Fe3+ + 2 H2O | cytosol | 1.16.3.1 | SEEE0968_RS16595 | -
GTPCII: GTP cyclohydrolase II | GTP + 3 H2O => 2,5-Diamino-6-hydroxy-4-(5-phosphoribosylamino)-pyrimidine + Formate + 2 H+ + Diphosphate | cytosol | 3.5.4.25 | 886715.3.2589.peg | -
DHPPDA: diaminohydroxyphosphoribosylaminopyrimidine deaminase | 2,5-Diamino-6-hydroxy-4-(5-phosphoribosylamino)-pyrimidine + H2O + H+ => 5-Amino-6-(5-phosphoribosylamino)uracil + Ammonium | cytosol | 3.5.4.26 | SEEE0968_RS18570 and SEEE0968_RS18570 | -
GTPDPK: GTP diphosphokinase | ATP + GTP => AMP + Guanosine 3-diphosphate 5-triphosphate + H+ | cytosol | 2.7.6.5 | SEEE0968_RS06075 or SEEE0968_RS02125 | -
NTD5_a: 5-Nucleotidase (dTMP) | H2O + NMN => phosphate + N-Ribosylnicotinamide | cytosol | 3.1.3.35, 3.1.3.5, 3.1.3.89 | (SEEE0968_RS24310 or SEEE0968_RS00380 or SEEE0968_RS20445 or SEEE0968_RS24305) or SEEE0968_RS22345 | -

Genes: 886715.3.1280_2_5.peg, 886715.3.4603_6.peg, SEEE0968_RS18570, SEEE0968_RS16595, 886715.3.4156_19_17.peg, 886715.3.2589.peg, SEEE0968_RS06075, SEEE0968_RS02125, SEEE0968_RS24310, SEEE0968_RS00380, SEEE0968_RS20445, SEEE0968_RS24305, SEEE0968_RS22345, 886715.3.1279_8.peg, 886715.3.2263_10.peg